Porphyrin and chlorophyll metabolism in Alloprevotella tannerae ATCC 51259
Subsystem of 626522.3 (emmamglass/bacterialvaginosis_interactions), a genome-scale metabolic model of Alloprevotella tannerae ATCC 51259. It holds 9 reactions and 13 genes.
The model file names no subsystems; reactions are grouped by the subsystem or pathway that their identifiers have in BiGG, VMH, KEGG or MetaCyc, so a group may be only a fragment of its pathway.
Gene identifiers with a prefix, such as pth:PTH_0951, appear to be sequence matches in KEGG and can belong to other species.

- S-Adenosyl-L-methionine + Cobalt-precorrin 5B <=> S-Adenosyl-homocysteine + Cobalt-precorrin 6 + H+ in the cytosol. S-Adenosyl-L-Methionine:Cobalt-Precorrin-5B (C1)-Methyltransferase (EC 2.1.1.195), encoded by pth:PTH_0951 or fpa:FPR_29210 or fpra:CG447_11805.
- Precorrin 4 + S-Adenosyl-L-methionine <=> Precorrin 5 + S-Adenosyl-homocysteine + H+ in the cytosol. S-adenosyl-L-methionine:precorrin-4 C11 methyltransferase (EC 2.1.1.133), encoded by pth:PTH_0954.
- Cobalt-precorrin 4 + S-Adenosyl-L-methionine <=> Cobalt-precorrin 5 + S-Adenosyl-homocysteine in the cytosol. Precorrin-4 C11-Methyltransferase (EC 2.1.1.133), encoded by pth:PTH_0954.
- Mg + Protoporphyrin + H2O + ATP <=> Mg-protoporphyrin IX + ADP + Phosphate + 3 H+ in the cytosol. Magnesium-protoporphyrin IX chelatase (EC 6.6.1.1), encoded by syd:Syncc9605_0209 or mka:MK0192 or paut:Pdca_14000 or puf:UFO1_1909.
- 4 Fe2+ + O2 + 4 H+ <=> 4 fe3 + 2 H2O in the cytosol. Ferroxidase, Iron Ii:Oxygen Oxidoreductase (EC 1.16.3.1), encoded by hyc:E5678_21340.
- Co2+ + Hydrogenobyrinate diamide + H2O + ATP <=> Cob(II)yrinate diamide + ADP + Phosphate + 5 H+ in the cytosol. Hydrogenobyrinic-Acid-A,C-Diamide:Cobalt Cobalt-Ligase (Adp-Forming) (EC 6.6.1.2), encoded by poc:NCTC13071_00646.
- Hydroxymethylbilane <=> UroporphyrinogenIII + H2O in the cytosol. Hydroxymethylbilane hydro-lyase(cyclizing) (EC 4.2.1.75), encoded by bvu:BVU_1187.
- Sirohydrochlorin + Co2+ <=> Cobalt-precorrin 2 + 2 H+ in the cytosol. Anaerobic Cobalt Chelatase (EC 4.99.1.3), encoded by kal:KALB_1452.
- CoproporphyrinogenIII + 2 S-Adenosyl-L-methionine <=> ProtoporphyrinogenIX + 2 CO2 + 2 L-Methionine + 2 5'-Deoxyadenosine in the cytosol. Coproporphyrinogen-Iii:S-Adenosyl-L-Methionine Oxidoreductase(Decarboxylating) (EC 1.3.98.3, 1.3.99.22), encoded by dys:G7050_03970.

Genes: pth:PTH_0951, fpa:FPR_29210, fpra:CG447_11805, syd:Syncc9605_0209, mka:MK0192, paut:Pdca_14000, puf:UFO1_1909, hyc:E5678_21340, pth:PTH_0954, poc:NCTC13071_00646, bvu:BVU_1187, kal:KALB_1452, dys:G7050_03970